One subsystem of Path2Models BMID000000140624, a genome-scale metabolic model of Rickettsia conorii (strain ATCC VR-613 / Malish 7): 2 reactions and 5 genes.
The model assigns no subsystems; reactions are grouped by the KEGG pathway of their KEGG reaction, so a group may be only a fragment of its pathway. Arrows are two-way because the pipeline did not curate directions.

1. succinyl-CoA:acetoacetate CoA-transferase, EC 2.8.3.5
   acetoacetate + succinyl-CoA(5-) <=> acetoacetyl-CoA(4-) + succinate(2-)  (intracellular)
   Genes: RC0904 or RC0905 or RC_RS04515

2. Acetyl-CoA:acetyl-CoA C-acetyltransferase, EC 2.3.1.16, 2.3.1.9
   CoA + acetoacetyl-CoA(4-) <=> 2 acetyl-CoA(4-)  (intracellular)
   Genes: RC_RS05635 or RC1135

Genes: RC_RS05635, RC1135, RC0904, RC0905, RC_RS04515

Subsystem: Synthesis and degradation of ketone bodies